One subsystem of m9-EX_fer_e:2.91Context_Model (extrevaro/e-merlin), a genome-scale metabolic model of Pseudomonas putida KT2440: 6 reactions and 6 genes.
The model file names no subsystems; reactions are grouped by the subsystem or pathway that their identifiers have in BiGG, VMH, KEGG or MetaCyc, so a group may be only a fragment of its pathway.

1. Allantoinase, EC 3.5.2.5
   Allantoin + H2O → Allantoate + H+  (cytosol)
   Genes: PP_4286

2. Carbamate kinase, EC 2.7.2.2
   ATP C10H12N5O13P3 + CO2 + Ammonium ⇌ ADP C10H12N5O10P2 + Carbamoyl phosphate + 2 H+  (cytosol)
   Genes: PP_0999

3. Nitrate reductase (NADH), EC 1.7.1.1, 1.7.1.2
   H+ + NADH + Nitrate → H2O + NAD+ + Nitrite  (cytosol)
   Genes: PP_1703

4. Ureidoglycolate hydrolase, EC 3.5.1.116, 3.5.3.19
   H2O + 2 H+ + (-)-Ureidoglycolate → CO2 + Glyoxylate + 2 Ammonium  (cytosol)
   Genes: PP_4288

5. Agmatine deaminase, EC 3.5.3.12
   Agmatine + H2O → N-Carbamoylputrescine + H+ + Ammonium  (cytosol)
   Genes: PP_0266

6. N-carbamoylputrescine amidohydrolase
   N-Carbamoylputrescine + 2 H2O + 2 H+ → Bicarbonate + Ammonium + Putrescine  (cytosol)
   Genes: PP_5340

Subsystem: Nitrogen metabolism